S90_minglc_871_04-11-2021 (andreas-wagner-uzh/community-assembly-2022): Pentose and glucuronate interconversions
Organism: an organism or community that the file does not name
4 reactions.
The model file names no subsystems; reactions are grouped by the subsystem or pathway that their identifiers have in BiGG, VMH, KEGG or MetaCyc, so a group may be only a fragment of its pathway.

reaction | equation | compartment | EC | gene rule | PMID
D-xylose:NAD+ 1-oxidoreductase | NAD + xyl-D <=> NADH + H+ + D-Xylonolactone | cytosol | - | - | -
3-Dehydro-L-gulonate carboxy-lyase | 3dhguln <=> CO2 + xylu-L | cytosol | - | - | -
rxn07491 | NADP + galctn-L <=> NADPH + H+ + galur | cytosol | - | - | -
D-arabinitol:NADP+ oxidoreductase | NADP + D-Lyxitol <=> NADPH + H+ + xylu-D | cytosol | - | - | -